Pathway: Biosynthesis of nucleotide sugars - Bifidobacterium animalis subsp. lactis CNCM I-2494
KEGG pathway bnm01250
Organism: Bifidobacterium animalis subsp. lactis CNCM I-2494 (Prokaryotes > Bacteria > Actinomycetota > Bifidobacterium)
Derived from the reference map by orthology, which does not show that the pathway is active here.
Only part of this genome's gene assignments is listed here.
Class: Pathway map

dTDP-L-Rha biosynthesis, Glc-1P => dTDP-L-Rha (module M00793, complete in this genome)
1) D-Glucose 1-phosphate => dTDP-glucose. dTTP + D-Glucose 1-phosphate <=> Diphosphate + dTDP-glucose (R02328, EC 2.7.7.24). Catalysed by glucose-1-phosphate thymidylyltransferase: BALAC2494_01357.
2) dTDP-glucose => dTDP-4-oxo-6-deoxy-D-glucose. dTDP-glucose <=> dTDP-4-oxo-6-deoxy-D-glucose + H2O (R06513, EC 4.2.1.46). Catalysed by dTDP-glucose 4,6-dehydratase: BALAC2494_01355.
3) dTDP-4-oxo-6-deoxy-D-glucose <=> dTDP-4-dehydro-beta-L-rhamnose (R06514, EC 5.1.3.13). Catalysed by dTDP-4-dehydrorhamnose 3,5-epimerase/reductase: BALAC2494_01356.
4) dTDP-4-dehydro-beta-L-rhamnose => dTDP-L-rhamnose. dTDP-L-rhamnose + NADP+ <=> dTDP-4-dehydro-beta-L-rhamnose + NADPH + H+ (R02777, EC 1.1.1.133). Catalysed by dTDP-4-dehydrorhamnose 3,5-epimerase/reductase: BALAC2494_01356.

UDP-GlcNAc biosynthesis, prokaryotes, Fru-6P => UDP-GlcNAc (module M00909, complete in this genome)
1) D-Fructose 6-phosphate => D-Glucosamine 6-phosphate. L-Glutamine + D-Fructose 6-phosphate <=> L-Glutamate + D-Glucosamine 6-phosphate (R00768, EC 2.6.1.16). Catalysed by glutamine---fructose-6-phosphate transaminase (isomerizing): BALAC2494_00573.
2) D-Glucosamine 6-phosphate => alpha-D-Glucosamine 1-phosphate. alpha-D-Glucosamine 1-phosphate <=> D-Glucosamine 6-phosphate (R02060, EC 5.4.2.10). Catalysed by phosphoglucosamine mutase: BALAC2494_01402.
3) alpha-D-Glucosamine 1-phosphate => N-Acetyl-alpha-D-glucosamine 1-phosphate. Acetyl-CoA + alpha-D-Glucosamine 1-phosphate <=> CoA + N-Acetyl-alpha-D-glucosamine 1-phosphate (R05332, EC 2.3.1.157). Catalysed by bifunctional UDP-N-acetylglucosamine pyrophosphorylase / glucosamine-1-phosphate N-acetyltransferase: BALAC2494_00382.
4) N-Acetyl-alpha-D-glucosamine 1-phosphate => UDP-N-acetyl-alpha-D-glucosamine. UTP + N-Acetyl-alpha-D-glucosamine 1-phosphate <=> Diphosphate + UDP-N-acetyl-alpha-D-glucosamine (R00416, EC 2.7.7.23). Catalysed by bifunctional UDP-N-acetylglucosamine pyrophosphorylase / glucosamine-1-phosphate N-acetyltransferase: BALAC2494_00382.

UDP-Gal biosynthesis, Gal => UDP-Gal (module M00554, complete in this genome)
1) alpha-D-Galactose => alpha-D-Galactose 1-phosphate. ATP + alpha-D-Galactose <=> ADP + alpha-D-Galactose 1-phosphate (R01092, EC 2.7.1.6). Catalysed by galactokinase: BALAC2494_01637.
2) alpha-D-Galactose 1-phosphate => UDP-alpha-D-galactose. UDP-glucose + alpha-D-Galactose 1-phosphate <=> D-Glucose 1-phosphate + UDP-alpha-D-galactose (R00955, EC 2.7.7.12). Catalysed by UDPglucose--hexose-1-phosphate uridylyltransferase: BALAC2494_01380.

UDP-GlcA/GalA biosynthesis, UDP-Glc => UDP-GlcA => UDP-GalA (module M00999, complete in this genome)
1) UDP-glucose => UDP-glucuronate. UDP-glucose + H2O + 2 NAD+ <=> UDP-glucuronate + 2 NADH + 2 H+ (R00286, EC 1.1.1.22). Catalysed by UDPglucose 6-dehydrogenase: BALAC2494_01346.
2) UDP-glucuronate <=> UDP-D-galacturonate (R01385, EC 5.1.3.6). Catalysed by UDP-glucuronate 4-epimerase: BALAC2494_01337.

UDP-Galf biosynthesis, UDP-Glc => UDP-Galf (module M01004, complete in this genome)
1) UDP-glucose <=> UDP-alpha-D-galactose (R00291, EC 5.1.3.2). Catalysed by UDP-glucose 4-epimerase: BALAC2494_00659.
2) UDP-alpha-D-galactose <=> UDP-alpha-D-galactofuranose (R00505, EC 5.4.99.9). Catalysed by UDP-galactopyranose mutase: BALAC2494_02071.

UDP-MurNAc biosynthesis, Fru-6P => UDP-MurNAc (module M00995, partly present)
1) D-Fructose 6-phosphate => D-Glucosamine 6-phosphate. Reaction R00768 (BALAC2494_00573), as in step 1 of module M00909.
2) D-Glucosamine 6-phosphate => alpha-D-Glucosamine 1-phosphate. Reaction R02060 (BALAC2494_01402), as in step 2 of module M00909.
3) alpha-D-Glucosamine 1-phosphate => N-Acetyl-alpha-D-glucosamine 1-phosphate. Reaction R05332 (BALAC2494_00382), as in step 3 of module M00909.
4) N-Acetyl-alpha-D-glucosamine 1-phosphate => UDP-N-acetyl-alpha-D-glucosamine. Reaction R00416 (BALAC2494_00382), as in step 4 of module M00909.
5) UDP-N-acetyl-alpha-D-glucosamine => UDP-N-acetyl-3-(1-carboxyvinyl)-D-glucosamine. Reaction R00660.
6) UDP-N-acetyl-3-(1-carboxyvinyl)-D-glucosamine => UDP-N-acetylmuramate. UDP-N-acetylmuramate + NAD+ <=> UDP-N-acetyl-3-(1-carboxyvinyl)-D-glucosamine + NADH + H+ (R03191, EC 1.3.1.98). Catalysed by UDP-N-acetylmuramate dehydrogenase: BALAC2494_00767. Alternatively: UDP-N-acetylmuramate + NADP+ <=> UDP-N-acetyl-3-(1-carboxyvinyl)-D-glucosamine + NADPH + H+ (R03192, EC 1.3.1.98). Catalysed by UDP-N-acetylmuramate dehydrogenase: BALAC2494_00767.

UDP-Glc biosynthesis, Glc => UDP-Glc (module M00549, partly present)
1) alpha-D-Glucose => alpha-D-Glucose 6-phosphate. Reaction R01786 or R02189.
2) alpha-D-Glucose 6-phosphate => D-Glucose 1-phosphate. D-Glucose 1-phosphate <=> alpha-D-Glucose 6-phosphate (R00959, EC 5.4.2.2). Catalysed by phosphoglucomutase: BALAC2494_00706.
3) D-Glucose 1-phosphate => UDP-glucose. UTP + D-Glucose 1-phosphate <=> Diphosphate + UDP-glucose (R00289, EC 2.7.7.9). Catalysed by UTP--glucose-1-phosphate uridylyltransferase: BALAC2494_00322.

GDP-Man biosynthesis, Fru-6P => GDP-Man (module M01000, partly present)
1) D-Fructose 6-phosphate <=> D-Mannose 6-phosphate. D-Mannose 6-phosphate <=> D-Fructose 6-phosphate (R00772, EC 5.3.1.8). Catalysed by mannose-6-phosphate isomerase: BALAC2494_00667.
2) D-Mannose 6-phosphate => D-Mannose 1-phosphate. Reaction R01818.
3) D-Mannose 1-phosphate => GDP-mannose. GTP + D-Mannose 1-phosphate <=> Diphosphate + GDP-mannose (R00885, EC 2.7.7.13). Catalysed by mannose-1-phosphate guanylyltransferase: BALAC2494_00836.

Further reactions
  D-Glucose 1-phosphate => ADP-glucose. ATP + D-Glucose 1-phosphate <=> Diphosphate + ADP-glucose (R00948, EC 2.7.7.27). Catalysed by glucose-1-phosphate adenylyltransferase: BALAC2494_00013.
  alpha-D-Glucose 6-phosphate <=> D-Fructose 6-phosphate (R13199, EC 5.3.1.9). Catalysed by glucose-6-phosphate isomerase: BALAC2494_00835.
  UDP-L-arabinose <=> UDP-L-arabinofuranose (R09009, EC 5.4.99.9). Catalysed by UDP-galactopyranose mutase: BALAC2494_02071.
  D-Fructose => D-Fructose 6-phosphate. ATP + D-Fructose <=> ADP + D-Fructose 6-phosphate (R00760, EC 2.7.1.4). Catalysed by fructokinase: BALAC2494_00064.

Modules complete in this genome
  UDP-Gal biosynthesis, Gal => UDP-Gal (M00554)
  dTDP-L-Rha biosynthesis, Glc-1P => dTDP-L-Rha (M00793)
  UDP-GlcNAc biosynthesis, prokaryotes, Fru-6P => UDP-GlcNAc (M00909)
  UDP-GlcA/GalA biosynthesis, UDP-Glc => UDP-GlcA => UDP-GalA (M00999)
  UDP-Galf biosynthesis, UDP-Glc => UDP-Galf (M01004)
